Tyrosine metabolism in Listeria monocytogenes serotype 1/2a str. 10-1047
Subsystem of 1196190.3 (emmamglass/PATHGENN), a genome-scale metabolic model of Listeria monocytogenes serotype 1/2a str. 10-1047. It holds 3 reactions and 4 genes.
The model file names no subsystems; reactions are grouped by the subsystem or pathway that their identifiers have in BiGG, VMH, KEGG or MetaCyc, so a group may be only a fragment of its pathway.
Gene identifiers with a prefix, such as siv:SSIL_3715, appear to be sequence matches in KEGG and can belong to other species.

reaction | equation | compartment | EC | gene rule | PMID
rxn00801_c: 3-Fumarylpyruvate Fumarylhydrolase | 3-Fumarylpyruvate + H2O => Pyruvate + H+ + Fumarate | cytosol | 3.7.1.-, 3.7.1.20, 3.7.1.5 | siv:SSIL_3715 | -
rxn38318_c: 3,4-Dihydroxyphenylglycolaldehyde Reductase | 3,4-Dihydroxymandelaldehyde + NADH + H+ <=> 3,4-Dihydroxyphenylethyleneglycol + NAD | cytosol | 1.1.1.1 | reh:H16_B1699 or btw:BF38_4662 or lmo:lmo1634 | -
rxn00033_c: 4-Hydroxyphenylpyruvate:oxygen oxidoreductase (decarboxylating) | 2 p-hydroxyphenylpyruvate + O2 => 2 4-Hydroxyphenylacetate + 2 CO2 | cytosol | 1.2.3.13 | - | -